Cardiolipin Biosynthesis CL(i-12:0/i-15:0/21:0/22:0) (PW597429)

Organism: Bos taurus
Category: Metabolic
Propagated by homology from PW412463

Reactions among these elements
1. Dihydroxyacetone phosphate + NADH => Glycerol 3-phosphate + NAD; enzyme: Glycerol-3-phosphate dehydrogenase [NAD(+)], cytoplasmic (GPD1)
2. Isododecanoyl-CoA + Glycerol 3-phosphate => Coenzyme A + LysoPA(i-12:0/0:0); enzyme: Glycerol-3-phosphate acyltransferase
3. LysoPA(i-12:0/0:0) + Isopentadecanoyl-CoA => PA(i-12:0/i-15:0) + Coenzyme A; enzyme: 1-Acyl-sn-glycerol-3-phosphate acyltransferase epsilon
4. Cytidine triphosphate + PA(i-12:0/i-15:0) => Pyrophosphate + CDP-DG(i-12:0/i-15:0); enzyme: Phosphatidate cytidylyltransferase 2
5. CDP-DG(i-12:0/i-15:0) + Glycerol 3-phosphate => PGP(i-12:0/i-15:0) + Cytidine monophosphate; enzyme: CDP-diacylglycerol--glycerol-3-phosphate 3-phosphatidyltransferase, mitochondrial

Proteins
Glycerol-3-phosphate dehydrogenase [NAD(+)], cytoplasmic (GPD1, Q5EA88); Glycerol-3-phosphate dehydrogenase [NAD(+)], cytoplasmic (GPD1, Q2HJE6); Phosphatidate cytidylyltransferase 2 (CDS2, A0JNC1); CDP-diacylglycerol--glycerol-3-phosphate 3-phosphatidyltransferase, mitochondrial (PGS1, Q2KJ28); Glycerol-3-phosphate acyltransferase; 1-Acyl-sn-glycerol-3-phosphate acyltransferase epsilon; Phosphatidylglycerophosphatase and protein-tyrosine phosphatase 1; Cardiolipin synthase

Genes in the diagram
GPAM, AGPAT4, PTPMT1, CRLS1

Metabolites
CDP-DG(i-12:0/i-15:0); Coenzyme A; Cytidine monophosphate; Cytidine triphosphate; Dihydroxyacetone phosphate; Glycerol 3-phosphate; Hydrogen Ion; Isododecanoyl-CoA; Isopentadecanoyl-CoA; LysoPA(i-12:0/0:0); NAD; NADH; PA(i-12:0/i-15:0); PG(16:0/16:0); PGP(i-12:0/i-15:0); Phosphate; Pyrophosphate; Water

Description
Cardiolipin (CL) is an important component of the inner mitochondrial membrane where it constitutes about 20% of the total lipid composition. It is essential for the optimal function of numerous enzymes that are involved in mitochondrial energy metabolism (Wikipedia). Cardiolipin biosynthesis occurs mainly in the mitochondria, but there also exists an alternative synthesis route for CDP-diacylglycerol that takes place in the endoplasmic reticulum. This second route may supplement this pathway. All membrane-localized enzymes are coloured dark green in the image. First, dihydroxyacetone phosphate (or glycerone phosphate) from glycolysis is used by the cytosolic enzyme glycerol-3-phosphate dehydrogenase [NAD(+)] to synthesize sn-glycerol 3-phosphate. Second, the mitochondrial outer membrane enzyme glycerol-3-phosphate acyltransferase esterifies an acyl-group to the sn-1 position of sn-glycerol 3-phosphate to form 1-acyl-sn-glycerol 3-phosphate (lysophosphatidic acid or LPA). Third, the enzyme 1-acyl-sn-glycerol-3-phosphate acyltransferase converts LPA into phosphatidic acid (PA or 1,2-diacyl-sn-glycerol 3-phosphate) by esterifying an acyl-group to the sn-2 position of the glycerol backbone. PA is then transferred to the inner mitochondrial membrane to continue cardiolipin synthesis. Fourth, magnesium-dependent phosphatidate cytidylyltransferase catalyzes the conversion of PA into CDP-diacylglycerol. Fifth, CDP-diacylglycerol--glycerol-3-phosphate 3-phosphatidyltransferase synthesizes phosphatidylglycerophosphate (PGP). Sixth, phosphatidylglycerophosphatase and protein-tyrosine phosphatase dephosphorylates PGP to form phosphatidylglycerol (PG). Last, cardiolipin synthase catalyzes the synthesis of cardiolipin by transferring a phosphatidyl group from a second CDP-diacylglycerol to PG. It requires a divalent metal cation cofactor.